Glutamate metabolism in Streptococcus pneumoniae 1974M1 LZD
Subsystem of AGORA2 Streptococcus pneumoniae 1974M1 LZD, a genome-scale metabolic model of Streptococcus pneumoniae 1974M1 LZD, version 2.01. It holds 6 reactions and 5 genes.

reaction | equation | compartment | EC | gene rule | PMID
GLUR: glutamate racemase | D-Glutamate ⇌ L-glutamate | cytosol | 5.1.1.3 | 1089299.3.91.peg | -
ALATA_L: L-Alanine Transaminase | 2-Oxoglutarate + L-alanine ⇌ L-glutamate + Pyruvate | cytosol | 2.6.1.2 | 1089299.3.216.peg | -
GLNS: Glutamine Synthetase | ATP + L-glutamate + Ammonium → ADP + L-glutamine + H+ + phosphate | cytosol | 6.3.1.2 | 1089299.3.1406_18.peg | -
GLUOX: L-Glutamate:NADP+ oxidoreductase (transaminating) | 2 L-glutamate + NADP+ ⇌ 2-Oxoglutarate + L-glutamine + H+ + NADPH | cytosol | 1.4.1.13 | KQW_RS0106425 and unknown gene | -
GLUDy: glutamate dehydrogenase (NADP) | L-glutamate + H2O + NADP+ ⇌ 2-Oxoglutarate + H+ + NADPH + Ammonium | cytosol | 1.4.1.4 | 1089299.3.399_8.peg | -
P5CD: 1-pyrroline-5-carboxylate dehydrogenase | 1-Pyrroline-5-carboxylate + 2 H2O + NAD+ → L-glutamate + H+ + NADH | cytosol | 1.5.1.12 | - | -

Genes: 1089299.3.216.peg, 1089299.3.1406_18.peg, 1089299.3.399_8.peg, KQW_RS0106425, 1089299.3.91.peg